Bifidobacterium shunt in an organism or community that the file does not name
Subsystem of L_lactis_NZ9000 (DriesClose/Validation-PaRMMoSaHN), a genome-scale metabolic model of an organism or community that the file does not name. It holds 38 reactions and 18 genes.

1. ATP:D-glucose 6-phosphotransferase (rxn00216_c0), EC 2.7.1.1, 2.7.1.2
   D-Glucose + ATP => H+ + ADP + D-glucose-6-phosphate  (cytosol)
   Genes: KDHFCO_11945

2. D-glucose-6-phosphate aldose-ketose-isomerase (rxn00558_c0), EC 5.3.1.9
   D-glucose-6-phosphate <=> D-fructose-6-phosphate  (cytosol)
   Genes: KDHFCO_12730

3. D-Fructose 6-phosphate:D-glyceraldehyde-3-phosphate glycolaldehyde transferase (rxn00785_c0), EC 2.2.1.1
   D-fructose-6-phosphate + Glyceraldehyde3-phosphate <=> D-Xylulose5-phosphate + D-Erythrose4-phosphate  (cytosol)
   Genes: KDHFCO_04545

4. D-Ribulose-5-phosphate 3-epimerase (rxn01116_c0), EC 5.1.3.1
   D-Ribulose5-phosphate <=> D-Xylulose5-phosphate  (cytosol)
   Genes: KDHFCO_05000 or KDHFCO_11400

5. D-Xylulose 5-phosphate D-glyceraldehyde-3-phosphate-lyase (adding phosphate; acetyl-phosphate-forming) (rxn01187_c0), EC 4.1.2.9
   Phosphate + D-Xylulose5-phosphate => H2O + Acetylphosphate + Glyceraldehyde3-phosphate  (cytosol)

6. D-Glyceraldehyde-3-phosphate:NAD+ oxidoreductase(phosphorylating) (rxn00781_c0), EC 1.2.1.12
   Phosphate + NAD + Glyceraldehyde3-phosphate <=> H+ + NADH + 1,3-Bisphospho-D-glycerate  (cytosol)
   Genes: KDHFCO_02840 or KDHFCO_13210

7. ATP:3-phospho-D-glycerate 1-phosphotransferase (rxn01100_c0), EC 2.7.2.3
   3-Phosphoglycerate + ATP <=> ADP + 1,3-Bisphospho-D-glycerate  (cytosol)
   Genes: KDHFCO_01325

8. Sedoheptulose-7-phosphate:D-glyceraldehyde-3-phosphate glycolaldehyde transferase (rxn01200_c0), EC 2.2.1.1
   Glyceraldehyde3-phosphate + Sedoheptulose7-phosphate <=> ribose-5-phosphate + D-Xylulose5-phosphate  (cytosol)
   Genes: KDHFCO_04545

9. D-ribose-5-phosphate aldose-ketose-isomerase (rxn00777_c0), EC 5.3.1.6
   ribose-5-phosphate <=> D-Ribulose5-phosphate  (cytosol)
   Genes: KDHFCO_13065

10. D-ribose-5-phosphate aldose-ketose-isomerase (rxn15114_c0), EC 5.3.1.6
   alpha-D-Ribose 5-phosphate <=> D-Ribulose5-phosphate  (cytosol)
   Genes: KDHFCO_13065

11. sedoheptulose-7-phosphate:D-glyceraldehyde-3-phosphate glycolaldehydetransferase (rxn04443_c0), EC 2.2.1.1
   ribose-5-phosphate + Aminofructose 6-phosphate <=> Sedoheptulose7-phosphate + Iminoerythrose 4-phosphate  (cytosol)
   Genes: KDHFCO_04545

12. sedoheptulose-7-phosphate:D-glyceraldehyde-3-phosphate glyceronetransferase (rxn01333_c0), EC 2.2.1.2
   Glyceraldehyde3-phosphate + Sedoheptulose7-phosphate <=> D-fructose-6-phosphate + D-Erythrose4-phosphate  (cytosol)

13. beta-D-Glucose 6-phosphate ketol-isomerase (rxn02380_c0), EC 5.3.1.9
   beta-D-Glucose 6-phosphate <=> D-fructose-6-phosphate  (cytosol)
   Genes: KDHFCO_12730

14. beta-D-Fructose 6-phosphate:D-glyceraldehyde-3-phosphate glycolaldehyde transferase (rxn15271_c0), EC 2.2.1.1
   Glyceraldehyde3-phosphate + 6-O-phosphonato-beta-D-fructofuranose <=> D-Xylulose5-phosphate + D-Erythrose4-phosphate  (cytosol)
   Genes: KDHFCO_04545

15. D-xylulose-5-phosphate:thiamin diphosphate glycolaldehydetransferase (rxn04676_c0), EC 2.2.1.1
   TPP + D-Xylulose5-phosphate <=> Glyceraldehyde3-phosphate + 2-(1,2-Dihydroxyethyl)-TPP  (cytosol)
   Genes: KDHFCO_04545

16. Sedoheptulose-7-phosphate:D-glyceraldehyde-3-phosphate glycolaldehyde transferase (rxn15228_c0), EC 2.2.1.1
   Glyceraldehyde3-phosphate + Sedoheptulose7-phosphate <=> D-Xylulose5-phosphate + alpha-D-Ribose 5-phosphate  (cytosol)
   Genes: KDHFCO_04545

17. sedoheptulose-7-phosphate:D-glyceraldehyde-3-phosphate glycolaldehydetransferase (rxn15630_c0), EC 2.2.1.1
   Aminofructose 6-phosphate + alpha-D-Ribose 5-phosphate <=> Sedoheptulose7-phosphate + Iminoerythrose 4-phosphate  (cytosol)
   Genes: KDHFCO_04545

18. D-Sedoheptulose-7-phosphate:thiamin diphosphate glycolaldehydetransferase (rxn04678_c0), EC 2.2.1.1
   TPP + Sedoheptulose7-phosphate <=> ribose-5-phosphate + 2-(1,2-Dihydroxyethyl)-TPP  (cytosol)
   Genes: KDHFCO_04545

19. D-Sedoheptulose-7-phosphate:thiamin diphosphate glycolaldehydetransferase (rxn15640_c0), EC 2.2.1.1
   TPP + Sedoheptulose7-phosphate <=> 2-(1,2-Dihydroxyethyl)-TPP + alpha-D-Ribose 5-phosphate  (cytosol)
   Genes: KDHFCO_04545

20. ATP:acetate phosphotransferase (rxn00225_c0), EC 2.7.2.1
   ATP + Acetate <=> ADP + Acetylphosphate  (cytosol)
   Genes: KDHFCO_11885 or KDHFCO_11890

21. alpha-D-Glucose 6-phosphate ketol-isomerase (rxn01977_c0), EC 5.3.1.9
   D-glucose-6-phosphate <=> beta-D-Glucose 6-phosphate  (cytosol)
   Genes: KDHFCO_12730

22. 2-phospho-D-glycerate hydro-lyase (phosphoenolpyruvate-forming) (rxn00459_c0), EC 4.2.1.11
   2-Phospho-D-glycerate <=> H2O + Phosphoenolpyruvate  (cytosol)
   Genes: KDHFCO_03280

23. ATP:pyruvate 2-O-phosphotransferase (rxn00148_c0), EC 2.7.1.40
   H+ + ADP + Phosphoenolpyruvate => Pyruvate + ATP  (cytosol)
   Genes: KDHFCO_05865

24. (S)-Lactate:NAD+ oxidoreductase (rxn00499_c0), EC 1.1.1.27
   NAD + L-Lactate <=> H+ + Pyruvate + NADH  (cytosol)
   Genes: KDHFCO_02065 or KDHFCO_02475 or KDHFCO_05870 or KDHFCO_07460

25. GTP:pyruvate 2-O-phosphotransferase (rxn00304_c0), EC 2.7.1.40
   H+ + Phosphoenolpyruvate + GDP => Pyruvate + GTP  (cytosol)
   Genes: KDHFCO_05865

26. CTP:pyruvate 2-O-phosphotransferase (rxn00411_c0), EC 2.7.1.40
   H+ + Phosphoenolpyruvate + CDP => Pyruvate + CTP  (cytosol)
   Genes: KDHFCO_05865

27. UTP:pyruvate 2-O-phosphotransferase (rxn00460_c0), EC 2.7.1.40
   H+ + UDP + Phosphoenolpyruvate => Pyruvate + UTP  (cytosol)
   Genes: KDHFCO_05865

28. ITP:pyruvate 2-O-phosphotransferase (rxn00517_c0), EC 2.7.1.40
   H+ + Phosphoenolpyruvate + IDP => Pyruvate + ITP  (cytosol)
   Genes: KDHFCO_05865

29. dATP:pyruvate 2-O-phosphotransferase (rxn00840_c0), EC 2.7.1.40
   H+ + Phosphoenolpyruvate + dADP => Pyruvate + dATP  (cytosol)
   Genes: KDHFCO_05865

30. dGTP:pyruvate 2-O-phosphotransferase (rxn01354_c0), EC 2.7.1.40
   H+ + Phosphoenolpyruvate + dGDP => Pyruvate + dGTP  (cytosol)
   Genes: KDHFCO_05865

31. NTP:pyruvate O2-phosphotransferase (rxn01667_c0), EC 2.7.1.40
   H+ + Phosphoenolpyruvate + NDP => Pyruvate + NTP  (cytosol)
   Genes: KDHFCO_05865

32. 2-Phospho-D-glycerate 2,3-phosphomutase (rxn01106_c0), EC 5.4.2.11, 3.1.3.13
   2-Phospho-D-glycerate <=> 3-Phosphoglycerate  (cytosol)
   Genes: KDHFCO_01880

33. ATP:beta-D-glucose 6-phosphotransferase (rxn01169_c0), EC 2.7.1.1, 2.7.1.2
   beta-D-Glucose + ATP => H+ + ADP + beta-D-Glucose 6-phosphate  (cytosol)
   Genes: KDHFCO_11945

34. 3-Mercaptolactate:NAD+ oxidoreductase (rxn02228_c0), EC 1.1.1.27
   NAD + 3-Mercaptolactate <=> H+ + NADH + Mercaptopyruvate  (cytosol)
   Genes: KDHFCO_02065 or KDHFCO_02475 or KDHFCO_05870 or KDHFCO_07460

35. 3-Phospho-D-erythronate hydro-lyase (rxn02936_c0), EC 4.2.1.11
   3-Phospho-D-erythronate <=> H2O + Phosphoenol-4-deoxy-3-tetrulosonate  (cytosol)
   Genes: KDHFCO_03280

36. ATP:alpha-D-glucose 6-phosphotransferase (rxn15249_c0), EC 2.7.1.1, 2.7.1.2
   ATP + ALPHA-D-GLUCOSE => H+ + ADP + 6-O-phosphonato-alpha-D-glucopyranose  (cytosol)
   Genes: KDHFCO_11945

37. alpha-D-Glucose 6-phosphate ketol-isomerase (rxn15364_c0), EC 5.3.1.9
   6-O-phosphonato-alpha-D-glucopyranose <=> 6-O-phosphonato-beta-D-fructofuranose  (cytosol)
   Genes: KDHFCO_12730

38. Ribulose Phosphate 3 Epimerase (rxn33862_c0), EC 5.1.3.1
   L-ribulose-5-phosphate <=> L-Xylulose 5-phosphate  (cytosol)
   Genes: KDHFCO_05000 or KDHFCO_11400